A KEGG organism pathway
Organism: Paenalkalicoccus suaedae (Prokaryotes > Bacteria > Bacilli > Paenalkalicoccus)
Projected from a reference pathway through KEGG orthologs, so not all of it need apply to this organism.

[Reaction sequence 1]
1. GTP => 2,5-Diamino-6-(5-phospho-D-ribosylamino)pyrimidin-4(3H)-one. GTP + 4 H2O <=> Formate + 2,5-Diamino-6-(5-phospho-D-ribosylamino)pyrimidin-4(3H)-one + 2 Orthophosphate (R00425, EC 3.5.4.25). Catalysed by 3,4-dihydroxy 2-butanone 4-phosphate synthase / GTP cyclohydrolase II: FLK61_30430.
2. 2,5-Diamino-6-(5-phospho-D-ribosylamino)pyrimidin-4(3H)-one => 5-Amino-6-(5'-phosphoribosylamino)uracil. 2,5-Diamino-6-(5-phospho-D-ribosylamino)pyrimidin-4(3H)-one + H2O <=> 5-Amino-6-(5'-phosphoribosylamino)uracil + Ammonia (R03459, EC 3.5.4.26). Catalysed by diaminohydroxyphosphoribosylaminopyrimidine deaminase / 5-amino-6-(5-phosphoribosylamino)uracil reductase: ribD (FLK61_30420).
3. 5-Amino-6-(5'-phosphoribosylamino)uracil => 5-Amino-6-(5'-phospho-D-ribitylamino)uracil. 5-Amino-6-(5'-phospho-D-ribitylamino)uracil + NADP+ <=> 5-Amino-6-(5'-phosphoribosylamino)uracil + NADPH + H+ (R03458, EC 1.1.1.193). Catalysed by diaminohydroxyphosphoribosylaminopyrimidine deaminase / 5-amino-6-(5-phosphoribosylamino)uracil reductase: ribD.
4. 5-Amino-6-(5'-phospho-D-ribitylamino)uracil => 5-Amino-6-(1-D-ribitylamino)uracil. 5-Amino-6-(5'-phospho-D-ribitylamino)uracil + H2O <=> 5-Amino-6-(1-D-ribitylamino)uracil + Orthophosphate (R07280, EC 3.1.3.104). Catalysed by 5-amino-6-(5-phospho-D-ribitylamino)uracil phosphatase: FLK61_31740.
5. New starting compound: D-Ribulose 5-phosphate => L-3,4-Dihydroxybutan-2-one 4-phosphate. D-Ribulose 5-phosphate <=> L-3,4-Dihydroxybutan-2-one 4-phosphate + Formate (R07281, EC 4.1.99.12). Catalysed by 3,4-dihydroxy 2-butanone 4-phosphate synthase / GTP cyclohydrolase II: FLK61_30430.
6. 5-Amino-6-(1-D-ribitylamino)uracil + L-3,4-Dihydroxybutan-2-one 4-phosphate => 6,7-Dimethyl-8-(D-ribityl)lumazine. 5-Amino-6-(1-D-ribitylamino)uracil + L-3,4-Dihydroxybutan-2-one 4-phosphate <=> 6,7-Dimethyl-8-(D-ribityl)lumazine + 2 H2O + Orthophosphate (R04457, EC 2.5.1.78). Catalysed by 6,7-dimethyl-8-ribityllumazine synthase: FLK61_30435.
7. 6,7-Dimethyl-8-(D-ribityl)lumazine => Riboflavin. 2 6,7-Dimethyl-8-(D-ribityl)lumazine <=> Riboflavin + 5-Amino-6-(1-D-ribitylamino)uracil (R00066, EC 2.5.1.9). Catalysed by riboflavin synthase: ribE (FLK61_30425).
8. Riboflavin => FMN. ATP + Riboflavin <=> ADP + FMN (R00549, EC 2.7.1.26). Catalysed by riboflavin kinase / FMN adenylyltransferase: ribF (FLK61_32335).
9. FMN => FAD. ATP + FMN <=> Diphosphate + FAD (R00161, EC 2.7.7.2). Catalysed by riboflavin kinase / FMN adenylyltransferase: ribF.

[Reaction sequence 2]
1. UMP <=> UDP. ATP + UMP <=> ADP + UDP (R00158, EC 2.7.4.22). Catalysed by uridylate kinase: FLK61_32415.
2. UDP <=> UTP. ATP + UDP <=> ADP + UTP (R00156, EC 2.7.4.6). Catalysed by nucleoside-diphosphate kinase: ndk (FLK61_30730).
3. UTP => CTP. ATP + UTP + Ammonia <=> ADP + Orthophosphate + CTP (R00571, EC 6.3.4.2). Catalysed by CTP synthase: FLK61_39960. Alternatively: ATP + UTP + L-Glutamine + H2O <=> ADP + Orthophosphate + CTP + L-Glutamate (R00573, EC 6.3.4.2). Catalysed by CTP synthase: FLK61_39960.
4. CTP <=> CDP. ATP + CDP <=> ADP + CTP (R00570, EC 2.7.4.6). Catalysed by nucleoside-diphosphate kinase: ndk.

[Reaction sequence 3]
1. L-Valine <=> 3-Methyl-2-oxobutanoic acid. L-Valine + 2-Oxoglutarate <=> 3-Methyl-2-oxobutanoic acid + L-Glutamate (R01214, EC 2.6.1.42). Catalysed by branched-chain amino acid aminotransferase: ilvE (FLK61_28510), FLK61_31465.
2. 3-Methyl-2-oxobutanoic acid => 2-Dehydropantoate. 5,10-Methylenetetrahydrofolate + 3-Methyl-2-oxobutanoic acid + H2O <=> Tetrahydrofolate + 2-Dehydropantoate (R01226, EC 2.1.2.11). Catalysed by 3-methyl-2-oxobutanoate hydroxymethyltransferase: panB (FLK61_30875).
3. 2-Dehydropantoate => (R)-Pantoate. (R)-Pantoate + NADP+ <=> 2-Dehydropantoate + NADPH + H+ (R02472, EC 1.1.1.169). Catalysed by 2-dehydropantoate 2-reductase: FLK61_33120.
4. New starting compound: L-Aspartate => beta-Alanine. L-Aspartate <=> beta-Alanine + CO2 (R00489, EC 4.1.1.11). Catalysed by aspartate 1-decarboxylase: panD (FLK61_30885).
5. (R)-Pantoate + beta-Alanine => Pantothenate. ATP + (R)-Pantoate + beta-Alanine <=> AMP + Diphosphate + Pantothenate (R02473, EC 6.3.2.1). Catalysed by pantoate--beta-alanine ligase: FLK61_30880.

[Reaction sequence 4]
1. Pantothenate => D-4'-Phosphopantothenate. ATP + Pantothenate <=> ADP + D-4'-Phosphopantothenate (R03018, EC 2.7.1.33). Catalysed by type I pantothenate kinase: FLK61_40480; type III pantothenate kinase: FLK61_22900.
2. D-4'-Phosphopantothenate => (R)-4'-Phosphopantothenoyl-L-cysteine. CTP + D-4'-Phosphopantothenate + L-Cysteine <=> CMP + Diphosphate + (R)-4'-Phosphopantothenoyl-L-cysteine (R04231, EC 6.3.2.5). Catalysed by phosphopantothenoylcysteine decarboxylase / phosphopantothenate---cysteine ligase: coaBC (FLK61_32860).
3. (R)-4'-Phosphopantothenoyl-L-cysteine => Pantetheine 4'-phosphate. (R)-4'-Phosphopantothenoyl-L-cysteine <=> Pantetheine 4'-phosphate + CO2 (R03269, EC 4.1.1.36). Catalysed by phosphopantothenoylcysteine decarboxylase / phosphopantothenate---cysteine ligase: coaBC.
4. Pantetheine 4'-phosphate => Dephospho-CoA. ATP + Pantetheine 4'-phosphate <=> Diphosphate + Dephospho-CoA (R03035, EC 2.7.7.3). Catalysed by pantetheine-phosphate adenylyltransferase: coaD (FLK61_33160).
5. Dephospho-CoA => CoA. ATP + Dephospho-CoA <=> ADP + CoA (R00130, EC 2.7.1.24). Catalysed by dephospho-CoA kinase: FLK61_35775.

[Reaction sequence 5]
1. IMP => N6-(1,2-Dicarboxyethyl)-AMP. GTP + IMP + L-Aspartate <=> GDP + Orthophosphate + N6-(1,2-Dicarboxyethyl)-AMP (R01135, EC 6.3.4.4). Catalysed by adenylosuccinate synthase: FLK61_41655.
2. N6-(1,2-Dicarboxyethyl)-AMP => AMP. N6-(1,2-Dicarboxyethyl)-AMP <=> Fumarate + AMP (R01083, EC 4.3.2.2). Catalysed by adenylosuccinate lyase: purB (FLK61_27055).
3. AMP => ADP. ATP + AMP <=> 2 ADP (R00127, EC 2.7.4.3). Catalysed by adenylate kinase: FLK61_23120.
4. ADP => ATP. ATP + NDP <=> ADP + Nucleoside triphosphate (R00331, EC 2.7.4.6). Catalysed by nucleoside-diphosphate kinase: ndk.

[Reaction sequence 6]
1. Tetrahydrofolate => 5,10-Methylenetetrahydrofolate. 5,10-Methylenetetrahydrofolate + Glycine + H2O <=> Tetrahydrofolate + L-Serine (R00945, EC 2.1.2.1). Catalysed by glycine hydroxymethyltransferase: FLK61_39800.
2. 5,10-Methylenetetrahydrofolate <=> 5,10-Methenyltetrahydrofolate. 5,10-Methylenetetrahydrofolate + NADP+ <=> 5,10-Methenyltetrahydrofolate + NADPH (R01220, EC 1.5.1.5). Catalysed by methylenetetrahydrofolate dehydrogenase (NADP+) / methenyltetrahydrofolate cyclohydrolase: folD (FLK61_30035).
3. 5,10-Methenyltetrahydrofolate <=> 10-Formyltetrahydrofolate. 5,10-Methenyltetrahydrofolate + H2O <=> 10-Formyltetrahydrofolate + H+ (R01655, EC 3.5.4.9). Catalysed by methylenetetrahydrofolate dehydrogenase (NADP+) / methenyltetrahydrofolate cyclohydrolase: folD.
4. 10-Formyltetrahydrofolate => Tetrahydrofolate. Tetrahydrofolate + Formate + ATP <=> ADP + Orthophosphate + 10-Formyltetrahydrofolate (R00943, EC 6.3.4.3). Catalysed by formate--tetrahydrofolate ligase: FLK61_30570.

[Reaction sequence 7]
1. Octanoyl-[acp] => [Glycine cleavage system H]-N6-octanoyl-L-lysine. Octanoyl-[acp] + Glycine cleavage system H <=> [Glycine cleavage system H]-N6-octanoyl-L-lysine + Acyl-carrier protein (R12428, EC 2.3.1.181). Catalysed by lipoyl(octanoyl) transferase: FLK61_29915.
2. [Glycine cleavage system H]-N6-octanoyl-L-lysine => Dihydrolipoylprotein. [Glycine cleavage system H]-N6-octanoyl-L-lysine + [Fe-S] cluster scaffold protein carrying a [4Fe-4S]2+ cluster + 2 S-Adenosyl-L-methionine + 2 Reduced [2Fe-2S] ferredoxin + 8 H+ <=> Dihydrolipoylprotein + [Fe-S] cluster scaffold protein + 2 Hydrogen sulfide + 4 Fe2+ + 2 L-Methionine + 2 5'-Deoxyadenosine + 2 Oxidized [2Fe-2S] ferredoxin (R12424, EC 2.8.1.8). Catalysed by lipoyl synthase: lipA (FLK61_36745).
3. Dihydrolipoylprotein => Enzyme N6-(dihydrolipoyl)lysine. Dihydrolipoylprotein + Lipoyl-carrier protein E2 <=> Glycine cleavage system H + Enzyme N6-(dihydrolipoyl)lysine (R12432, EC 2.3.1.204). Catalysed by lipoyl-[GcvH]:protein N-lipoyltransferase: FLK61_40135.

[Reaction sequence 8 (genes listed for only part of it)]
1. L-Glutamate => L-Glutamyl-tRNA(Glu). tRNA(Glu) + L-Glutamate + ATP <=> L-Glutamyl-tRNA(Glu) + Diphosphate + AMP (R05578, EC 6.1.1.24). Catalysed by nondiscriminating glutamyl-tRNA synthetase: FLK61_23025.
2. L-Glutamyl-tRNA(Glu) => (S)-4-Amino-5-oxopentanoate. L-Glutamyl-tRNA(Glu) + NADPH + H+ <=> (S)-4-Amino-5-oxopentanoate + tRNA(Glu) + NADP+ (R04109, EC 1.2.1.70). Catalysed by glutamyl-tRNA reductase: FLK61_35025.
3. (S)-4-Amino-5-oxopentanoate => 5-Aminolevulinate. 5-Aminolevulinate <=> (S)-4-Amino-5-oxopentanoate (R02272, EC 5.4.3.8). Catalysed by glutamate-1-semialdehyde 2,1-aminomutase: FLK61_28175, hemL (FLK61_35000).
4. 5-Aminolevulinate => Porphobilinogen. 2 5-Aminolevulinate <=> Porphobilinogen + 2 H2O (R00036, EC 4.2.1.24). Catalysed by porphobilinogen synthase: hemB (FLK61_35005).
5. Porphobilinogen => Hydroxymethylbilane. 4 Porphobilinogen + H2O <=> Hydroxymethylbilane + 4 Ammonia (R00084, EC 2.5.1.61). Catalysed by hydroxymethylbilane synthase: hemC (FLK61_35015).
6. Hydroxymethylbilane => Uroporphyrinogen III. Reaction R03165. No gene is listed for this step.
7. Uroporphyrinogen III => Coproporphyrinogen III. Uroporphyrinogen III <=> Coproporphyrinogen III + 4 CO2 (R03197, EC 4.1.1.37). Catalysed by uroporphyrinogen decarboxylase: hemE (FLK61_28890).
8. Coproporphyrinogen III => Protoporphyrinogen IX. Reaction R03220 or R06895. No gene is listed for this step.
9. Protoporphyrinogen IX => Protoporphyrin. Protoporphyrinogen IX + 3 Oxygen <=> Protoporphyrin + 3 Hydrogen peroxide (R03222, EC 1.3.3.4). Catalysed by protoporphyrinogen/coproporphyrinogen III oxidase: hemY (FLK61_28900).
10. Protoporphyrin => Heme. Protoporphyrin + Fe2+ <=> Heme + 2 H+ (R00310, EC 4.98.1.1). Catalysed by protoporphyrin/coproporphyrin ferrochelatase: hemH (FLK61_28895).

[Reaction sequence 9 (genes listed for only part of it)]
1. Malonyl-[acyl-carrier protein] => Malonyl-[acp] methyl ester. Reaction R09543. No gene is listed for this step.
2. Malonyl-[acp] methyl ester => 3-Ketoglutaryl-[acp] methyl ester. Malonyl-[acp] methyl ester + Malonyl-[acyl-carrier protein] <=> 3-Ketoglutaryl-[acp] methyl ester + CO2 + Acyl-carrier protein (R10115, EC 2.3.1.179). Catalysed by 3-oxoacyl-[acyl-carrier-protein] synthase II: fabF (FLK61_34445).
3. 3-Ketoglutaryl-[acp] methyl ester => 3-Hydroxyglutaryl-[acp] methyl ester. 3-Ketoglutaryl-[acp] methyl ester + NADPH + H+ <=> 3-Hydroxyglutaryl-[acp] methyl ester + NADP+ (R10116, EC 1.1.1.100). Catalysed by 3-oxoacyl-[acyl-carrier protein] reductase: FLK61_25410, FLK61_32255, fabG (FLK61_32755), FLK61_35915.
4. 3-Hydroxyglutaryl-[acp] methyl ester => Enoylglutaryl-[acp] methyl ester. 3-Hydroxyglutaryl-[acp] methyl ester <=> Enoylglutaryl-[acp] methyl ester + H2O (R10117, EC 4.2.1.59). Catalysed by 3-hydroxyacyl-[acyl-carrier-protein] dehydratase: fabZ (FLK61_39685).
5. Enoylglutaryl-[acp] methyl ester => Glutaryl-[acp] methyl ester. Enoylglutaryl-[acp] methyl ester + NADPH + H+ <=> Glutaryl-[acp] methyl ester + NADP+ (R10118, EC 1.3.1.10). Catalysed by enoyl-[acyl-carrier protein] reductase I: fabI (FLK61_34325).
6. Glutaryl-[acp] methyl ester => 3-Ketopimeloyl-[acp] methyl ester. Glutaryl-[acp] methyl ester + Malonyl-[acyl-carrier protein] <=> 3-Ketopimeloyl-[acp] methyl ester + CO2 + Acyl-carrier protein (R10119, EC 2.3.1.179). Catalysed by 3-oxoacyl-[acyl-carrier-protein] synthase II: fabF.
7. 3-Ketopimeloyl-[acp] methyl ester => 3-Hydroxypimeloyl-[acp] methyl ester. 3-Ketopimeloyl-[acp] methyl ester + NADPH + H+ <=> 3-Hydroxypimeloyl-[acp] methyl ester + NADP+ (R10120, EC 1.1.1.100). Catalysed by 3-oxoacyl-[acyl-carrier protein] reductase: FLK61_25410, FLK61_32255, fabG, FLK61_35915.
8. 3-Hydroxypimeloyl-[acp] methyl ester => Enoylpimeloyl-[acp] methyl ester. 3-Hydroxypimeloyl-[acp] methyl ester <=> Enoylpimeloyl-[acp] methyl ester + H2O (R10121, EC 4.2.1.59). Catalysed by 3-hydroxyacyl-[acyl-carrier-protein] dehydratase: fabZ.
9. Enoylpimeloyl-[acp] methyl ester => Pimeloyl-[acyl-carrier protein] methyl ester. Enoylpimeloyl-[acp] methyl ester + NADPH + H+ <=> Pimeloyl-[acyl-carrier protein] methyl ester + NADP+ (R10122, EC 1.3.1.10). Catalysed by enoyl-[acyl-carrier protein] reductase I: fabI.
10. Pimeloyl-[acyl-carrier protein] methyl ester => Pimeloyl-[acyl-carrier protein]. Reaction R09725. No gene is listed for this step.

[Reaction sequence 10 (genes listed for only part of it)]
1. L-Glutamyl-tRNA(Glu) => (S)-4-Amino-5-oxopentanoate. Reaction R04109 (FLK61_35025), as in step 2 of reaction sequence 8.
2. (S)-4-Amino-5-oxopentanoate => 5-Aminolevulinate. Reaction R02272 (FLK61_28175, hemL), as in step 3 of reaction sequence 8.
3. 5-Aminolevulinate => Porphobilinogen. Reaction R00036 (hemB), as in step 4 of reaction sequence 8.
4. Porphobilinogen => Hydroxymethylbilane. Reaction R00084 (hemC), as in step 5 of reaction sequence 8.
5. Hydroxymethylbilane => Uroporphyrinogen III. Reaction R03165. No gene is listed for this step.
6. Uroporphyrinogen III => Coproporphyrinogen III. Reaction R03197 (hemE), as in step 7 of reaction sequence 8.
7. Coproporphyrinogen III => Coproporphyrin III. Coproporphyrinogen III + 3 Oxygen <=> Coproporphyrin III + 3 Hydrogen peroxide (R04178, EC 1.3.3.15). Catalysed by protoporphyrinogen/coproporphyrinogen III oxidase: hemY.
8. Coproporphyrin III => Fe-coproporphyrin III. Fe-coproporphyrin III + 2 H+ <=> Coproporphyrin III + Fe2+ (R11329, EC 4.99.1.9). Catalysed by protoporphyrin/coproporphyrin ferrochelatase: hemH.
9. Fe-coproporphyrin III => Heme. Fe-coproporphyrin III + 2 Hydrogen peroxide <=> Heme + 2 CO2 + 4 H2O (R11522, EC 1.3.98.5). Catalysed by hydrogen peroxide-dependent heme synthase: FLK61_40270.

[Reaction sequence 11 (genes listed for only part of it)]
1. GTP => 2,5-Diamino-6-(5-phospho-D-ribosylamino)pyrimidin-4(3H)-one. Reaction R00425 (FLK61_30430), as in step 1 of reaction sequence 1.
2. 2,5-Diamino-6-(5-phospho-D-ribosylamino)pyrimidin-4(3H)-one => Dihydroneopterin phosphate. Reaction R11072. No gene is listed for this step.
3. Dihydroneopterin phosphate => 7,8-Dihydroneopterin. Reaction R04621. No gene is listed for this step.
4. 7,8-Dihydroneopterin => 6-(Hydroxymethyl)-7,8-dihydropterin. 7,8-Dihydroneopterin <=> Glycolaldehyde + 6-(Hydroxymethyl)-7,8-dihydropterin (R03504, EC 4.1.2.25). Catalysed by 7,8-dihydroneopterin aldolase/epimerase/oxygenase: folB (FLK61_22935).
5. 6-(Hydroxymethyl)-7,8-dihydropterin => 6-Hydroxymethyl-7,8-dihydropterin diphosphate. ATP + 6-(Hydroxymethyl)-7,8-dihydropterin <=> AMP + 6-Hydroxymethyl-7,8-dihydropterin diphosphate (R03503, EC 2.7.6.3). Catalysed by 2-amino-4-hydroxy-6-hydroxymethyldihydropteridine diphosphokinase: folK (FLK61_22940).
6. From the product of step 4: 6-(Hydroxymethyl)-7,8-dihydropterin => Dihydropteroate. 6-(Hydroxymethyl)-7,8-dihydropterin + 4-Aminobenzoate <=> Dihydropteroate + H2O (R03066, EC 2.5.1.15). Catalysed by dihydropteroate synthase: folP (FLK61_22930).
7. From the product of step 5: 6-Hydroxymethyl-7,8-dihydropterin diphosphate => Dihydropteroate. 6-Hydroxymethyl-7,8-dihydropterin diphosphate + 4-Aminobenzoate <=> Diphosphate + Dihydropteroate (R03067, EC 2.5.1.15). Catalysed by dihydropteroate synthase: folP.
8. Dihydropteroate => Dihydrofolate. ATP + Dihydropteroate + L-Glutamate <=> ADP + Orthophosphate + Dihydrofolate (R02237, EC 6.3.2.12, 6.3.2.17). Catalysed by dihydrofolate synthase / folylpolyglutamate synthase: FLK61_34920.
9. Dihydrofolate <=> Tetrahydrofolate. Tetrahydrofolate + NAD+ <=> Dihydrofolate + NADH + H+ (R00936, EC 1.5.1.3). Catalysed by dihydrofolate reductase: FLK61_36770. Alternatively: Tetrahydrofolate + NADP+ <=> Dihydrofolate + NADPH + H+ (R00939, EC 1.5.1.3). Catalysed by dihydrofolate reductase: FLK61_36770.

[Reaction sequence 12 (genes listed for only part of it)]
1. Sulfur-carrier protein => Adenylyl-[sulfur-carrier protein]. Sulfur-carrier protein + ATP <=> Adenylyl-[sulfur-carrier protein] + Diphosphate (R07459, EC 2.7.7.73). Catalysed by sulfur carrier protein ThiS adenylyltransferase: FLK61_23705.
2. Adenylyl-[sulfur-carrier protein] => Thiocarboxy-[sulfur-carrier protein]. [Enzyme]-S-sulfanylcysteine + Adenylyl-[sulfur-carrier protein] + Reduced acceptor <=> AMP + Thiocarboxy-[sulfur-carrier protein] + [Enzyme]-cysteine + Acceptor (R07461, EC 2.8.1.4). Catalysed by tRNA uracil 4-sulfurtransferase: thiI (FLK61_35980).
3. New starting compound: Glycine => Iminoglycine. Glycine + Oxygen <=> Iminoglycine + Hydrogen peroxide (R07463, EC 1.4.3.19). Catalysed by glycine oxidase: FLK61_23690.
4. 1-Deoxy-D-xylulose 5-phosphate + Iminoglycine + Thiocarboxy-[sulfur-carrier protein] => 2-[(2R,5Z)-2-Carboxy-4-methylthiazol-5(2H)-ylidene]ethyl phosphate. 1-Deoxy-D-xylulose 5-phosphate + Iminoglycine + Thiocarboxy-[sulfur-carrier protein] <=> 2-[(2R,5Z)-2-Carboxy-4-methylthiazol-5(2H)-ylidene]ethyl phosphate + Sulfur-carrier protein + 2 H2O (R10247, EC 2.8.1.10). Catalysed by thiazole synthase: FLK61_23700.
5. 2-[(2R,5Z)-2-Carboxy-4-methylthiazol-5(2H)-ylidene]ethyl phosphate <=> 2-(2-Carboxy-4-methylthiazol-5-yl)ethyl phosphate (R09977, EC 5.3.99.10). Catalysed by thiazole tautomerase (transcriptional regulator TenI): FLK61_23685.
6. New starting compound: Aminoimidazole ribotide => 4-Amino-2-methyl-5-(phosphooxymethyl)pyrimidine. Reaction R03472. No gene is listed for this step.
7. 4-Amino-2-methyl-5-(phosphooxymethyl)pyrimidine => 4-Amino-5-hydroxymethyl-2-methylpyrimidine diphosphate. ATP + 4-Amino-2-methyl-5-(phosphooxymethyl)pyrimidine <=> ADP + 4-Amino-5-hydroxymethyl-2-methylpyrimidine diphosphate (R04509, EC 2.7.4.7). Catalysed by hydroxymethylpyrimidine/phosphomethylpyrimidine kinase: thiD (FLK61_27695).
8. 4-Amino-5-hydroxymethyl-2-methylpyrimidine diphosphate + 2-(2-Carboxy-4-methylthiazol-5-yl)ethyl phosphate => Thiamin monophosphate. 4-Amino-5-hydroxymethyl-2-methylpyrimidine diphosphate + 2-(2-Carboxy-4-methylthiazol-5-yl)ethyl phosphate <=> Thiamin monophosphate + Diphosphate + CO2 (R10712, EC 2.5.1.3). Catalysed by thiamine-phosphate pyrophosphorylase: FLK61_27690.
9. Thiamin monophosphate => Thiamin diphosphate. Reaction R00617. No gene is listed for this step.

[Reaction sequence 13]
1. L-Glutamine => Carbamoyl phosphate. 2 ATP + L-Glutamine + HCO3- + H2O <=> 2 ADP + Orthophosphate + L-Glutamate + Carbamoyl phosphate (R00575, EC 6.3.5.5). Catalysed by carbamoyl-phosphate synthase large subunit: carB (FLK61_31445), carB (FLK61_32930); carbamoyl-phosphate synthase small subunit: FLK61_31440, FLK61_32935.
2. Carbamoyl phosphate => N-Carbamoyl-L-aspartate. Carbamoyl phosphate + L-Aspartate <=> Orthophosphate + N-Carbamoyl-L-aspartate (R01397, EC 2.1.3.2). Catalysed by aspartate carbamoyltransferase catalytic subunit: FLK61_32945.
3. N-Carbamoyl-L-aspartate => (S)-Dihydroorotate. (S)-Dihydroorotate + H2O <=> N-Carbamoyl-L-aspartate (R01993, EC 3.5.2.3). Catalysed by dihydroorotase: FLK61_32940.
4. (S)-Dihydroorotate => Orotate. (S)-Dihydroorotate + NAD+ <=> Orotate + H+ + NADH (R01869, EC 1.3.1.14). Catalysed by dihydroorotate dehydrogenase electron transfer subunit: FLK61_32925, FLK61_37555; dihydroorotate dehydrogenase (NAD+) catalytic subunit: FLK61_32920, FLK61_37550.
5. Orotate + 5-Phospho-alpha-D-ribose 1-diphosphate => Orotidine 5'-phosphate. Orotidine 5'-phosphate + Diphosphate <=> Orotate + 5-Phospho-alpha-D-ribose 1-diphosphate (R01870, EC 2.4.2.10). Catalysed by orotate phosphoribosyltransferase: pyrE (FLK61_32910).
6. Orotidine 5'-phosphate => UMP. Orotidine 5'-phosphate <=> UMP + CO2 (R00965, EC 4.1.1.23). Catalysed by orotidine-5'-phosphate decarboxylase: pyrF (FLK61_32915).

[Reaction sequence 14 (genes listed for only part of it)]
1. Chorismate => 3-[(1-Carboxyvinyl)oxy]benzoate. Chorismate <=> 3-[(1-Carboxyvinyl)oxy]benzoate + H2O (R10666, EC 4.2.1.151). Catalysed by chorismate dehydratase: FLK61_30720.
2. 3-[(1-Carboxyvinyl)oxy]benzoate => 6-Amino-6-deoxyfutalosine. S-Adenosyl-L-methionine + 3-[(1-Carboxyvinyl)oxy]benzoate + H2O <=> 6-Amino-6-deoxyfutalosine + L-Methionine + HCO3- (R10667, EC 2.5.1.120). Catalysed by aminodeoxyfutalosine synthase: mqnE (FLK61_36675).
3. 6-Amino-6-deoxyfutalosine => Futalosine. Reaction R10695. No gene is listed for this step.
4. Futalosine => Dehypoxanthine futalosine. Futalosine + H2O <=> Dehypoxanthine futalosine + Hypoxanthine (R08587, EC 3.2.2.26). Catalysed by futalosine hydrolase: FLK61_25365.
5. Dehypoxanthine futalosine => Cyclic dehypoxanthine futalosine. Dehypoxanthine futalosine + S-Adenosyl-L-methionine <=> Cyclic dehypoxanthine futalosine + 5'-Deoxyadenosine + L-Methionine (R08588, EC 1.21.98.1). Catalysed by cyclic dehypoxanthinyl futalosine synthase: mqnC (FLK61_35740).
6. Cyclic dehypoxanthine futalosine => 1,4-Dihydroxy-6-naphthoate. Cyclic dehypoxanthine futalosine <=> 1,4-Dihydroxy-6-naphthoate + Glycerone (R08589, EC 4.1.99.29). Catalysed by 5,8-dihydroxy-2-naphthoate synthase: FLK61_25370.

[Further reactions]
* Demethylmenaquinol => Menaquinol. Demethylmenaquinol + S-Adenosyl-L-methionine <=> Menaquinol + S-Adenosyl-L-homocysteine (R09736, EC 2.1.1.163). Catalysed by demethylmenaquinone methyltransferase / 2-methoxy-6-polyprenyl-1,4-benzoquinol methylase: FLK61_30710.
* 4-Hydroxybenzoate + all-trans-Polyprenyl diphosphate => 4-Hydroxy-3-polyprenylbenzoate. all-trans-Polyprenyl diphosphate + 4-Hydroxybenzoate <=> 4-Hydroxy-3-polyprenylbenzoate + Diphosphate (R05000, EC 2.5.1.39). Catalysed by 4-hydroxybenzoate polyprenyltransferase: FLK61_30715.
* 4-Hydroxy-3-polyprenylbenzoate => 2-Polyprenylphenol. 2-Polyprenylphenol + CO2 <=> 4-Hydroxy-3-polyprenylbenzoate (R04985, EC 4.1.1.98). Catalysed by 4-hydroxy-3-polyprenylbenzoate decarboxylase: FLK61_40845; flavin prenyltransferase: FLK61_25250.
* 2-Methoxy-6-all-trans-polyprenyl-1,4-benzoquinol => 5-Methoxy-2-methyl-3-(all-trans-polyprenyl)benzene-1,4-diol. S-Adenosyl-L-methionine + 2-Methoxy-6-all-trans-polyprenyl-1,4-benzoquinol <=> S-Adenosyl-L-homocysteine + 5-Methoxy-2-methyl-3-(all-trans-polyprenyl)benzene-1,4-diol (R09737, EC 2.1.1.201). Catalysed by demethylmenaquinone methyltransferase / 2-methoxy-6-polyprenyl-1,4-benzoquinol methylase: FLK61_30710.
* Cob(II)yrinate a,c diamide => Adenosyl cobyrinate a,c diamide. 2 ATP + 2 Cob(II)yrinate a,c diamide + [Reduced NADPH---hemoprotein reductase] <=> 2 Triphosphate + 2 Adenosyl cobyrinate a,c diamide + [Oxidized NADPH---hemoprotein reductase] (R12184, EC 2.5.1.17). Catalysed by cob(I)alamin adenosyltransferase: FLK61_30530.
* Nicotinate D-ribonucleotide => Deamino-NAD+. ATP + Nicotinate D-ribonucleotide <=> Diphosphate + Deamino-NAD+ (R03005, EC 2.7.7.18). Catalysed by nicotinate-nucleotide adenylyltransferase: nadD (FLK61_29315).
* Deamino-NAD+ => NAD+. ATP + Deamino-NAD+ + Ammonia <=> AMP + Diphosphate + NAD+ (R00189, EC 6.3.1.5). Catalysed by NAD+ synthase: nadE (FLK61_31985).
* D-Fructose 6-phosphate => D-Mannose 6-phosphate. D-Mannose 6-phosphate <=> D-Fructose 6-phosphate (R00772, EC 5.3.1.8). Catalysed by mannose-6-phosphate isomerase: manA (FLK61_37310).
* D-Glucose 1-phosphate => UDP-glucose. UTP + D-Glucose 1-phosphate <=> Diphosphate + UDP-glucose (R00289, EC 2.7.7.9). Catalysed by UTP--glucose-1-phosphate uridylyltransferase: galU (FLK61_39025).
* UDP-glucose => UDP-glucuronate. UDP-glucose + H2O + 2 NAD+ <=> UDP-glucuronate + 2 NADH + 2 H+ (R00286, EC 1.1.1.22). Catalysed by UDPglucose 6-dehydrogenase: FLK61_38975.
* beta-D-Glucuronoside => D-Glucuronate. H2O + beta-D-Glucuronoside <=> D-Glucuronate + Alcohol (R01478, EC 3.2.1.31). Catalysed by beta-glucuronidase: uidA (FLK61_38420).
* 2-Oxo-3-hydroxy-4-phosphobutanoate <=> O-Phospho-4-hydroxy-L-threonine. O-Phospho-4-hydroxy-L-threonine + 2-Oxoglutarate <=> 2-Oxo-3-hydroxy-4-phosphobutanoate + L-Glutamate (R05085, EC 2.6.1.52). Catalysed by phosphoserine aminotransferase: serC (FLK61_28855).
* Thiamine => Thiamin diphosphate. ATP + Thiamine <=> AMP + Thiamin diphosphate (R00619, EC 2.7.6.2). Catalysed by thiamine pyrophosphokinase: FLK61_32815.
* 3-Aminopropanal => beta-Alanine. 3-Aminopropanal + NAD+ + H2O <=> beta-Alanine + NADH + H+ (R00904, EC 1.2.1.3). Catalysed by aldehyde dehydrogenase (NAD+): FLK61_27820.
* [Lipoyl-carrier protein E2]-N6-octanoyl-L-lysine => Enzyme N6-(dihydrolipoyl)lysine. [Lipoyl-carrier protein E2]-N6-octanoyl-L-lysine + [Fe-S] cluster scaffold protein carrying a [4Fe-4S]2+ cluster + 2 S-Adenosyl-L-methionine + 2 Reduced [2Fe-2S] ferredoxin + 8 H+ <=> Enzyme N6-(dihydrolipoyl)lysine + [Fe-S] cluster scaffold protein + 2 Hydrogen sulfide + 4 Fe2+ + 2 L-Methionine + 2 5'-Deoxyadenosine + 2 Oxidized [2Fe-2S] ferredoxin (R12423, EC 2.8.1.8). Catalysed by lipoyl synthase: lipA.
* D-Ribose 5-phosphate + D-Glyceraldehyde 3-phosphate + L-Glutamine => Pyridoxal phosphate. D-Ribose 5-phosphate + D-Glyceraldehyde 3-phosphate + L-Glutamine <=> Pyridoxal phosphate + L-Glutamate + 3 H2O + Orthophosphate (R10089, EC 4.3.3.6). Catalysed by pyridoxal 5'-phosphate synthase pdxS subunit: pdxS (FLK61_22595); pyridoxal 5'-phosphate synthase pdxT subunit: pdxT (FLK61_22600).
* 4-Amino-4-deoxychorismate => 4-Aminobenzoate. 4-Amino-4-deoxychorismate <=> 4-Aminobenzoate + Pyruvate (R05553, EC 4.1.3.38). Catalysed by 4-amino-4-deoxychorismate lyase: pabC (FLK61_22925).
* Phylloquinone => Phylloquinol. Phylloquinone + NADH + H+ <=> Phylloquinol + NAD+ (R03816, EC 1.6.5.2). Catalysed by NAD(P)H dehydrogenase (quinone): wrbA (FLK61_28350); NAD(P)H dehydrogenase (quinone): FLK61_24340.
* Heme => Heme O. Heme + H2O + trans,trans-Farnesyl diphosphate <=> Heme O + Diphosphate (R07411, EC 2.5.1.141). Catalysed by heme o synthase: FLK61_33235.
* Heme O => Heme A. Heme O + H2O + 2 Acceptor <=> Heme A + 2 Reduced acceptor (R07412, EC 1.17.99.9). Catalysed by heme a synthase: FLK61_33240.
* GTP => 7,8-Dihydroneopterin 3'-triphosphate. GTP + H2O <=> 7,8-Dihydroneopterin 3'-triphosphate + Formate (R00424, EC 3.5.4.16). Catalysed by GTP cyclohydrolase IA: folE (FLK61_30695).
* 7,8-Dihydroneopterin 3'-triphosphate => 6-Pyruvoyltetrahydropterin. 7,8-Dihydroneopterin 3'-triphosphate <=> 6-Pyruvoyltetrahydropterin + Triphosphate (R04286, EC 4.2.3.12). Catalysed by 6-pyruvoyltetrahydropterin/6-carboxytetrahydropterin synthase: queD (FLK61_33575).
* 4-Methyl-5-(2-phosphooxyethyl)thiazole + 4-Amino-5-hydroxymethyl-2-methylpyrimidine diphosphate => Thiamin monophosphate. 4-Amino-5-hydroxymethyl-2-methylpyrimidine diphosphate + 4-Methyl-5-(2-phosphooxyethyl)thiazole <=> Diphosphate + Thiamin monophosphate (R03223, EC 2.5.1.3). Catalysed by thiamine-phosphate pyrophosphorylase: FLK61_27690.
* Menaquinone => Menaquinol. Menaquinone + H+ + NADH <=> Menaquinol + NAD+ (R02964, EC 1.6.5.2). Catalysed by NAD(P)H dehydrogenase (quinone): wrbA; NAD(P)H dehydrogenase (quinone): FLK61_24340.
* NAD+ => NADP+. ATP + NAD+ <=> ADP + NADP+ (R00104, EC 2.7.1.23). Catalysed by NAD+ kinase: FLK61_34340, FLK61_35970.
* Dihydrofolate <=> Folate. Dihydrofolate + NAD+ <=> Folate + NADH + H+ (R02235, EC 1.5.1.3). Catalysed by dihydrofolate reductase: FLK61_36770.
* Folate => Tetrahydrofolate. Tetrahydrofolate + 2 NAD+ <=> Folate + 2 NADH + 2 H+ (R00937, EC 1.5.1.3). Catalysed by dihydrofolate reductase: FLK61_36770.
* Tetrahydrofolate <=> THF-L-glutamate. ATP + Tetrahydrofolate + L-Glutamate <=> ADP + Orthophosphate + THF-L-glutamate (R00942, EC 6.3.2.17). Catalysed by dihydrofolate synthase / folylpolyglutamate synthase: FLK61_34920.
* Folate => Tetrahydrofolate. Tetrahydrofolate + 2 NADP+ <=> Folate + 2 NADPH + 2 H+ (R00940, EC 1.5.1.3). Catalysed by dihydrofolate reductase: FLK61_36770.
* Dihydrofolate <=> Folate. Dihydrofolate + NADP+ <=> Folate + NADPH + H+ (R02236, EC 1.5.1.3). Catalysed by dihydrofolate reductase: FLK61_36770.
* Thiamine => 5-(2-Hydroxyethyl)-4-methylthiazole + 4-Amino-5-hydroxymethyl-2-methylpyrimidine. Thiamine + H2O <=> 4-Amino-5-hydroxymethyl-2-methylpyrimidine + 5-(2-Hydroxyethyl)-4-methylthiazole + H+ (R02133, EC 3.5.99.2). Catalysed by thiaminase (transcriptional activator TenA): tenA (FLK61_38235).
* 4-Amino-5-hydroxymethyl-2-methylpyrimidine => 4-Amino-2-methyl-5-(phosphooxymethyl)pyrimidine. ATP + 4-Amino-5-hydroxymethyl-2-methylpyrimidine <=> ADP + 4-Amino-2-methyl-5-(phosphooxymethyl)pyrimidine (R03471, EC 2.7.1.49). Catalysed by hydroxymethylpyrimidine/phosphomethylpyrimidine kinase: thiD.
* 5-(2-Hydroxyethyl)-4-methylthiazole => 4-Methyl-5-(2-phosphooxyethyl)thiazole. ATP + 5-(2-Hydroxyethyl)-4-methylthiazole <=> ADP + 4-Methyl-5-(2-phosphooxyethyl)thiazole (R04448, EC 2.7.1.50). Catalysed by hydroxyethylthiazole kinase: thiM (FLK61_27700).
* Enzyme N6-(dihydrolipoyl)lysine <=> Enzyme N6-(lipoyl)lysine. Enzyme N6-(dihydrolipoyl)lysine + NAD+ <=> Enzyme N6-(lipoyl)lysine + NADH + H+ (R07618, EC 1.8.1.4). Catalysed by dihydrolipoyl dehydrogenase: lpdA (FLK61_30115), lpdA (FLK61_33335), lpdA (FLK61_38170).
* L-Methionine => S-Adenosyl-L-methionine. Orthophosphate + Diphosphate + S-Adenosyl-L-methionine <=> ATP + L-Methionine + H2O (R00177, EC 2.5.1.6). Catalysed by S-adenosylmethionine synthetase: FLK61_36325.
* Nicotinate => Nicotinate D-ribonucleotide. Nicotinate D-ribonucleotide + Diphosphate + ADP + Orthophosphate <=> Nicotinate + 5-Phospho-alpha-D-ribose 1-diphosphate + ATP + H2O + H+ (R01724, EC 6.3.4.21). Catalysed by nicotinate phosphoribosyltransferase: FLK61_36115.
* Cob(I)alamin => Cobamide coenzyme. ATP + Cob(I)alamin <=> Triphosphate + Cobamide coenzyme (R01492, EC 2.5.1.17). Catalysed by cob(I)alamin adenosyltransferase: FLK61_30530.
* L-Cysteine => [Enzyme]-S-sulfanylcysteine. [Enzyme]-cysteine + L-Cysteine <=> [Enzyme]-S-sulfanylcysteine + L-Alanine (R07460, EC 2.8.1.7). Catalysed by cysteine desulfurase: FLK61_29085, FLK61_35985.
* Octanoic acid => [Lipoyl-carrier protein E2]-N6-octanoyl-L-lysine. ATP + Octanoic acid + Lipoyl-carrier protein E2 <=> [Lipoyl-carrier protein E2]-N6-octanoyl-L-lysine + AMP + Diphosphate (R12429, EC 6.3.1.20). Catalysed by lipoate---protein ligase: FLK61_29230.
* 7,8-Dihydrobiopterin => Tetrahydrobiopterin. Tetrahydrobiopterin + NADP+ <=> 7,8-Dihydrobiopterin + NADPH + H+ (R11765, EC 1.5.1.3). Catalysed by dihydrofolate reductase: FLK61_36770.
* THF-polyglutamate <=> THF-polyglutamate. ATP + THF-polyglutamate(n) + L-Glutamate <=> ADP + Orthophosphate + THF-polyglutamate(n+1) (R04241, EC 6.3.2.17). Catalysed by dihydrofolate synthase / folylpolyglutamate synthase: FLK61_34920.

The pathway described above: Biosynthesis of cofactors - Paenalkalicoccus suaedae
KEGG pathway psua01240
Class: Pathway map

[Modules complete in this genome]
* Riboflavin biosynthesis, plants and bacteria, GTP => riboflavin/FMN/FAD (M00125)
* Adenine ribonucleotide biosynthesis, IMP => ADP,ATP (M00049)
* Pyrimidine ribonucleotide biosynthesis, UMP => UDP/UTP,CDP/CTP (M00052)
* C1-unit interconversion, prokaryotes (M00140)
* Pantothenate biosynthesis, valine/L-aspartate => pantothenate (M00119)
* Coenzyme A biosynthesis, pantothenate => CoA (M00120)
* Lipoic acid biosynthesis, animals and bacteria, octanoyl-ACP => dihydrolipoyl-H => dihydrolipoyl-E2 (M00883)
* Pyridoxal phosphate biosynthesis, R5P + glyceraldehyde-3P + glutamine => pyridoxal-P (M00916)
